# Metabolic pathways - Kluyveromyces lactis (part 4 of 8)
KEGG pathway kla01100
Organism: Kluyveromyces lactis (Eukaryotes > Fungi > Ascomycetes > Saccharomycetes)
The steps and any description are KEGG's general ones. This genome's genes are matched to them by orthology.

[Glycogen biosynthesis, glucose-1P => glycogen/starch (module M00854, complete in this genome)]
1) D-Glucose 1-phosphate <=> UDP-glucose. Reaction R00289 (KLLA0_F25652g), as in step 3 of module M00549.
2) UDP-glucose <=> Amylose. UDP-glucose + Amylose <=> UDP + Amylose (R00292, EC 2.4.1.11). Catalysed by glycogen synthase: KLLA0_F23133g; glycogenin: KLLA0_A05709g.
3) From the substrate of step 1: D-Glucose 1-phosphate <=> ADP-glucose. Reaction R00948. No gene is listed for this step.
4) ADP-glucose <=> Amylose. Reaction R02421. No gene is listed for this step.
5) Amylose <=> Starch (R02110, EC 2.4.1.18). Catalysed by 1,4-alpha-glucan branching enzyme: KLLA0_A11176g.

[GDP-Man biosynthesis, Man => GDP-Man (module M01015, complete in this genome)]
1) D-Mannose <=> D-Mannose 6-phosphate. ATP + D-Mannose <=> ADP + D-Mannose 6-phosphate (R01326, EC 2.7.1.1). Catalysed by hexokinase: KLLA0_C01155g, KLLA0_D11352g.
2) D-Mannose 6-phosphate <=> D-Mannose 1-phosphate (R01818, EC 5.4.2.8). Catalysed by phosphomannomutase: KLLA0_D05709g.
3) D-Mannose 1-phosphate <=> GDP-mannose. GTP + D-Mannose 1-phosphate <=> Diphosphate + GDP-mannose (R00885, EC 2.7.7.13). Catalysed by mannose-1-phosphate guanylyltransferase: KLLA0_E05435g.

[Polyamine biosynthesis, arginine => ornithine => putrescine (module M00134, complete in this genome)]
1) L-Arginine <=> L-Ornithine. L-Arginine + H2O <=> L-Ornithine + Urea (R00551, EC 3.5.3.1). Catalysed by arginase: KLLA0_F00704g.
2) L-Ornithine <=> Putrescine. L-Ornithine <=> Putrescine + CO2 (R00670, EC 4.1.1.17). Catalysed by ornithine decarboxylase: KLLA0_B02673g.

[Cysteine biosynthesis, homocysteine + serine => cysteine (module M00338, complete in this genome)]
1) L-Serine + L-Homocysteine <=> L-Cystathionine. L-Serine + L-Homocysteine <=> L-Cystathionine + H2O (R01290, EC 4.2.1.22). Catalysed by cystathionine beta-synthase: KLLA0_F09317g.
2) L-Cystathionine <=> L-Cysteine. L-Cystathionine + H2O <=> L-Cysteine + Ammonia + 2-Oxobutanoate (R01001, EC 4.4.1.1). Catalysed by cystathionine gamma-lyase: KLLA0_F07909g.

[Sphingosine degradation (module M00100, complete in this genome)]
1) Sphingosine <=> Sphingosine 1-phosphate. Sphingosine + ATP <=> Sphingosine 1-phosphate + ADP (R01926, EC 2.7.1.91). Catalysed by sphingosine kinase: KLLA0_F20504g.
2) Sphingosine 1-phosphate <=> Ethanolamine phosphate. Sphingosine 1-phosphate <=> Ethanolamine phosphate + Hexadecenal (R06516, EC 4.1.2.27). Catalysed by sphinganine-1-phosphate aldolase: KLLA0_C10505g.

[Lipoic acid biosynthesis, eukaryotes, octanoyl-ACP => dihydrolipoyl-H (module M00882, complete in this genome)]
1) Octanoyl-[acp] <=> [Glycine cleavage system H]-N6-octanoyl-L-lysine. Octanoyl-[acp] + Glycine cleavage system H <=> [Glycine cleavage system H]-N6-octanoyl-L-lysine + Acyl-carrier protein (R12428, EC 2.3.1.181). Catalysed by lipoyl(octanoyl) transferase 2: KLLA0_D18777g.
2) [Glycine cleavage system H]-N6-octanoyl-L-lysine <=> Dihydrolipoylprotein. [Glycine cleavage system H]-N6-octanoyl-L-lysine + [Fe-S] cluster scaffold protein carrying a [4Fe-4S]2+ cluster + 2 S-Adenosyl-L-methionine + 2 Reduced [2Fe-2S] ferredoxin + 8 H+ <=> Dihydrolipoylprotein + [Fe-S] cluster scaffold protein + 2 Hydrogen sulfide + 4 Fe2+ + 2 L-Methionine + 2 5'-Deoxyadenosine + 2 Oxidized [2Fe-2S] ferredoxin (R12424, EC 2.8.1.8). Catalysed by lipoyl synthase: KLLA0_F00836g.

[Lipoic acid biosynthesis, octanoyl-CoA => dihydrolipoyl-E2 (module M00884, complete in this genome)]
1) Octanoyl-CoA <=> [Lipoyl-carrier protein E2]-N6-octanoyl-L-lysine. Octanoyl-CoA + Lipoyl-carrier protein E2 <=> [Lipoyl-carrier protein E2]-N6-octanoyl-L-lysine + CoA (R12431, EC 2.3.1.-). Catalysed by octanoyl-CoA:protein transferase: KLLA0_F02233g.
2) [Lipoyl-carrier protein E2]-N6-octanoyl-L-lysine <=> Enzyme N6-(dihydrolipoyl)lysine. [Lipoyl-carrier protein E2]-N6-octanoyl-L-lysine + [Fe-S] cluster scaffold protein carrying a [4Fe-4S]2+ cluster + 2 S-Adenosyl-L-methionine + 2 Reduced [2Fe-2S] ferredoxin + 8 H+ <=> Enzyme N6-(dihydrolipoyl)lysine + [Fe-S] cluster scaffold protein + 2 Hydrogen sulfide + 4 Fe2+ + 2 L-Methionine + 2 5'-Deoxyadenosine + 2 Oxidized [2Fe-2S] ferredoxin (R12423, EC 2.8.1.8). Catalysed by lipoyl synthase: KLLA0_F00836g.

[beta-Oxidation (module M00087, partly present)]
1) Palmitoyl-CoA <=> trans-Hexadec-2-enoyl-CoA. Palmitoyl-CoA + FAD <=> trans-Hexadec-2-enoyl-CoA + FADH2 (R01279, EC 1.3.3.6, 1.3.8.7). Catalysed by acyl-CoA oxidase: KLLA0_F09933g; acyl-CoA dehydrogenase: KLLA0_E15181g.
2) trans-Hexadec-2-enoyl-CoA <=> (S)-3-Hydroxyhexadecanoyl-CoA. Reaction R04738. No gene is listed for this step.
3) (S)-3-Hydroxyhexadecanoyl-CoA <=> 3-Oxopalmitoyl-CoA. Reaction R04737. No gene is listed for this step.
4) 3-Oxopalmitoyl-CoA <=> Tetradecanoyl-CoA + Acetyl-CoA. Tetradecanoyl-CoA + Acetyl-CoA <=> CoA + 3-Oxopalmitoyl-CoA (R03991, EC 2.3.1.16). Catalysed by acetyl-CoA acyltransferase 1: KLLA0_F10879g.
5) Tetradecanoyl-CoA <=> trans-Tetradec-2-enoyl-CoA. Tetradecanoyl-CoA + FAD <=> trans-Tetradec-2-enoyl-CoA + FADH2 (R03990, EC 1.3.3.6, 1.3.8.7). Catalysed by acyl-CoA oxidase: KLLA0_F09933g; acyl-CoA dehydrogenase: KLLA0_E15181g.
6) trans-Tetradec-2-enoyl-CoA <=> (S)-3-Hydroxytetradecanoyl-CoA. Reaction R04740. No gene is listed for this step.
7) (S)-3-Hydroxytetradecanoyl-CoA <=> 3-Oxotetradecanoyl-CoA. Reaction R04739. No gene is listed for this step.
8) 3-Oxotetradecanoyl-CoA <=> Lauroyl-CoA + Acetyl-CoA. Lauroyl-CoA + Acetyl-CoA <=> CoA + 3-Oxotetradecanoyl-CoA (R03858, EC 2.3.1.16). Catalysed by acetyl-CoA acyltransferase 1: KLLA0_F10879g.
9) Lauroyl-CoA <=> 2-trans-Dodecenoyl-CoA. Lauroyl-CoA + FAD <=> 2-trans-Dodecenoyl-CoA + FADH2 (R03857, EC 1.3.3.6, 1.3.8.7). Catalysed by acyl-CoA oxidase: KLLA0_F09933g; acyl-CoA dehydrogenase: KLLA0_E15181g.
10) 2-trans-Dodecenoyl-CoA <=> (S)-3-Hydroxydodecanoyl-CoA. Reaction R04170. No gene is listed for this step.
11) (S)-3-Hydroxydodecanoyl-CoA <=> 3-Oxododecanoyl-CoA. Reaction R04741. No gene is listed for this step.
12) 3-Oxododecanoyl-CoA <=> Decanoyl-CoA + Acetyl-CoA. Decanoyl-CoA + Acetyl-CoA <=> CoA + 3-Oxododecanoyl-CoA (R04742, EC 2.3.1.16). Catalysed by acetyl-CoA acyltransferase 1: KLLA0_F10879g.
13) Decanoyl-CoA <=> trans-Dec-2-enoyl-CoA. Decanoyl-CoA + FAD <=> trans-Dec-2-enoyl-CoA + FADH2 (R04754, EC 1.3.3.6, 1.3.8.7). Catalysed by acyl-CoA oxidase: KLLA0_F09933g; acyl-CoA dehydrogenase: KLLA0_E15181g.
14) trans-Dec-2-enoyl-CoA <=> (S)-Hydroxydecanoyl-CoA. Reaction R04744. No gene is listed for this step.
15) (S)-Hydroxydecanoyl-CoA <=> 3-Oxodecanoyl-CoA. Reaction R04743. No gene is listed for this step.
16) 3-Oxodecanoyl-CoA <=> Octanoyl-CoA + Acetyl-CoA. Octanoyl-CoA + Acetyl-CoA <=> CoA + 3-Oxodecanoyl-CoA (R03778, EC 2.3.1.16). Catalysed by acetyl-CoA acyltransferase 1: KLLA0_F10879g.
17) Octanoyl-CoA <=> trans-Oct-2-enoyl-CoA. Octanoyl-CoA + FAD <=> trans-Oct-2-enoyl-CoA + FADH2 (R03777, EC 1.3.3.6, 1.3.8.7). Catalysed by acyl-CoA oxidase: KLLA0_F09933g; acyl-CoA dehydrogenase: KLLA0_E15181g.
18) trans-Oct-2-enoyl-CoA <=> (S)-3-Hydroxyoctanoyl-CoA. Reaction R04746. No gene is listed for this step.
19) (S)-3-Hydroxyoctanoyl-CoA <=> 3-Oxooctanoyl-CoA. Reaction R04745. No gene is listed for this step.
20) 3-Oxooctanoyl-CoA <=> Hexanoyl-CoA + Acetyl-CoA. Hexanoyl-CoA + Acetyl-CoA <=> CoA + 3-Oxooctanoyl-CoA (R04747, EC 2.3.1.16). Catalysed by acetyl-CoA acyltransferase 1: KLLA0_F10879g.
21) Hexanoyl-CoA <=> trans-Hex-2-enoyl-CoA. Hexanoyl-CoA + FAD <=> trans-Hex-2-enoyl-CoA + FADH2 (R04751, EC 1.3.3.6, 1.3.8.7). Catalysed by acyl-CoA oxidase: KLLA0_F09933g; acyl-CoA dehydrogenase: KLLA0_E15181g.
22) trans-Hex-2-enoyl-CoA <=> (S)-Hydroxyhexanoyl-CoA. Reaction R04749. No gene is listed for this step.
23) (S)-Hydroxyhexanoyl-CoA <=> 3-Oxohexanoyl-CoA. Reaction R04748. No gene is listed for this step.
24) 3-Oxohexanoyl-CoA <=> Butanoyl-CoA + Acetyl-CoA. Acetyl-CoA + Butanoyl-CoA <=> CoA + 3-Oxohexanoyl-CoA (R01177, EC 2.3.1.16, 2.3.1.9). Catalysed by acetyl-CoA C-acetyltransferase: KLLA0_D12056g; acetyl-CoA acyltransferase 1: KLLA0_F10879g.
25) Butanoyl-CoA <=> Crotonoyl-CoA. Butanoyl-CoA + FAD <=> FADH2 + Crotonoyl-CoA (R01175, EC 1.3.3.6, 1.3.8.7). Catalysed by acyl-CoA oxidase: KLLA0_F09933g; acyl-CoA dehydrogenase: KLLA0_E15181g.
26) Crotonoyl-CoA <=> (S)-3-Hydroxybutanoyl-CoA. Reaction R03026. No gene is listed for this step.
27) (S)-3-Hydroxybutanoyl-CoA <=> Acetoacetyl-CoA. Reaction R01975. No gene is listed for this step.
28) Acetoacetyl-CoA <=> Acetyl-CoA. Reaction R00238 (KLLA0_D12056g, KLLA0_F10879g), as in step 1 of module M00095.

[Tetrahydrofolate biosynthesis, GTP => THF (module M00126, partly present)]
1) GTP <=> Formamidopyrimidine nucleoside triphosphate. GTP + H2O <=> Formamidopyrimidine nucleoside triphosphate (R00428, EC 3.5.4.16). Catalysed by GTP cyclohydrolase IA: KLLA0_A09735g.
2) Formamidopyrimidine nucleoside triphosphate <=> 2,5-Diaminopyrimidine nucleoside triphosphate. Formamidopyrimidine nucleoside triphosphate + H2O <=> 2,5-Diaminopyrimidine nucleoside triphosphate + Formate (R05046, EC 3.5.4.16). Catalysed by GTP cyclohydrolase IA: KLLA0_A09735g.
3) 2,5-Diaminopyrimidine nucleoside triphosphate <=> 2,5-Diamino-6-(5'-triphosphoryl-3',4'-trihydroxy-2'-oxopentyl)-amino-4-oxopyrimidine (R05048, EC 3.5.4.16). Catalysed by GTP cyclohydrolase IA: KLLA0_A09735g.
4) 2,5-Diamino-6-(5'-triphosphoryl-3',4'-trihydroxy-2'-oxopentyl)-amino-4-oxopyrimidine <=> 7,8-Dihydroneopterin 3'-triphosphate. 7,8-Dihydroneopterin 3'-triphosphate + H2O <=> 2,5-Diamino-6-(5'-triphosphoryl-3',4'-trihydroxy-2'-oxopentyl)-amino-4-oxopyrimidine (R04639, EC 3.5.4.16). Catalysed by GTP cyclohydrolase IA: KLLA0_A09735g.
5) 7,8-Dihydroneopterin 3'-triphosphate <=> Dihydroneopterin phosphate. Reaction R04638. No gene is listed for this step.
6) Dihydroneopterin phosphate <=> 7,8-Dihydroneopterin. Reaction R04621. No gene is listed for this step.
* Alternative to steps 5-6: 7,8-Dihydroneopterin 3'-triphosphate <=> 7,8-Dihydroneopterin. 7,8-Dihydroneopterin 3'-triphosphate + 3 H2O <=> 7,8-Dihydroneopterin + 3 Orthophosphate (R04620, EC 3.1.3.1). Catalysed by alkaline phosphatase: KLLA0_E12827g.
7) 7,8-Dihydroneopterin <=> 6-(Hydroxymethyl)-7,8-dihydropterin. 7,8-Dihydroneopterin <=> Glycolaldehyde + 6-(Hydroxymethyl)-7,8-dihydropterin (R03504, EC 4.1.2.25). Catalysed by dihydroneopterin aldolase / 2-amino-4-hydroxy-6-hydroxymethyldihydropteridine diphosphokinase / dihydropteroate synthase: KLLA0_C02783g.
8) 6-(Hydroxymethyl)-7,8-dihydropterin <=> 6-Hydroxymethyl-7,8-dihydropterin diphosphate. ATP + 6-(Hydroxymethyl)-7,8-dihydropterin <=> AMP + 6-Hydroxymethyl-7,8-dihydropterin diphosphate (R03503, EC 2.7.6.3). Catalysed by dihydroneopterin aldolase / 2-amino-4-hydroxy-6-hydroxymethyldihydropteridine diphosphokinase / dihydropteroate synthase: KLLA0_C02783g.
9) From the product of step 7: 6-(Hydroxymethyl)-7,8-dihydropterin <=> Dihydropteroate. 6-(Hydroxymethyl)-7,8-dihydropterin + 4-Aminobenzoate <=> Dihydropteroate + H2O (R03066, EC 2.5.1.15). Catalysed by dihydroneopterin aldolase / 2-amino-4-hydroxy-6-hydroxymethyldihydropteridine diphosphokinase / dihydropteroate synthase: KLLA0_C02783g.
10) From the product of step 8: 6-Hydroxymethyl-7,8-dihydropterin diphosphate <=> Dihydropteroate. 6-Hydroxymethyl-7,8-dihydropterin diphosphate + 4-Aminobenzoate <=> Diphosphate + Dihydropteroate (R03067, EC 2.5.1.15). Catalysed by dihydroneopterin aldolase / 2-amino-4-hydroxy-6-hydroxymethyldihydropteridine diphosphokinase / dihydropteroate synthase: KLLA0_C02783g.
11) Dihydropteroate <=> Dihydrofolate. ATP + Dihydropteroate + L-Glutamate <=> ADP + Orthophosphate + Dihydrofolate (R02237, EC 6.3.2.12, 6.3.2.17). Catalysed by folylpolyglutamate synthase: KLLA0_F11297g; dihydrofolate synthase: KLLA0_B12463g.
12) Dihydrofolate <=> Tetrahydrofolate. Tetrahydrofolate + NAD+ <=> Dihydrofolate + NADH + H+ (R00936, EC 1.5.1.3). Catalysed by dihydrofolate reductase: KLLA0_D07458g. Alternatively: Tetrahydrofolate + NADP+ <=> Dihydrofolate + NADPH + H+ (R00939, EC 1.5.1.3). Catalysed by dihydrofolate reductase: KLLA0_D07458g.

[GPI-anchor biosynthesis, core oligosaccharide (module M00065, partly present)]
1) 1-Phosphatidyl-D-myo-inositol <=> (GlcNAc)1 (Ino-P)1. UDP-N-acetyl-D-glucosamine + 1-Phosphatidyl-D-myo-inositol <=> UDP + G00143 (R05916, EC 2.4.1.198). Catalysed by phosphatidylinositol N-acetylglucosaminyltransferase subunit A: KLLA0_C09713g; phosphatidylinositol N-acetylglucosaminyltransferase subunit H: KLLA0_E08493g; phosphatidylinositol N-acetylglucosaminyltransferase subunit C: KLLA0_E23475g; phosphatidylinositol N-acetylglucosaminyltransferase subunit Q: KLLA0_E16105g; phosphatidylinositol N-acetylglucosaminyltransferase subunit P: KLLA0_B01133g.
2) (GlcNAc)1 (Ino-P)1 <=> (GlcN)1 (Ino-P)1. G00143 + H2O <=> G00144 + Acetate (R05917, EC 3.5.1.89). Catalysed by N-acetylglucosaminylphosphatidylinositol deacetylase: KLLA0_D01430g.
3) (GlcN)1 (Ino-P)1 <=> (GlcN)1 (Ino(acyl)-P)1. G00144 + Palmitoyl-CoA <=> G00145 + CoA (R05918, EC 2.3.-.-). Catalysed by glucosaminylphosphatidylinositol acyltransferase: KLLA0_F14278g.
4) (GlcN)1 (Ino(acyl)-P)1 <=> (GlcN)1 (Ino(acyl)-P)1 (Man)1. Dolichyl phosphate D-mannose + G00145 <=> Dolichyl phosphate + G00146 (R05919, EC 2.4.1.-). Catalysed by GPI mannosyltransferase 1 subunit M: KLLA0_D09647g; GPI mannosyltransferase 1 subunit X: KLLA0_C00759g.
5) (GlcN)1 (Ino(acyl)-P)1 (Man)1 <=> (GlcN)1 (Ino(acyl)-P)1 (Man)2. G00146 + Dolichyl phosphate D-mannose <=> G13128 + Dolichyl phosphate (R12350, EC 2.4.1.-). Catalysed by GPI mannosyltransferase 2: KLLA0_E17161g; GPI mannosyltransferase 2 subunit PGA1: KLLA0_F27951g.
6) (GlcN)1 (Ino(acyl)-P)1 (Man)2 <=> (GlcN)1 (Ino(acyl)-P)1 (Man)2 (EtN)1 (P)1. G13128 + Phosphatidylethanolamine <=> G00148 + 1,2-Diacyl-sn-glycerol (R12351, EC 2.7.-.-). Catalysed by GPI ethanolamine phosphate transferase 1: KLLA0_B07249g.
7) (GlcN)1 (Ino(acyl)-P)1 (Man)2 (EtN)1 (P)1 <=> (GlcN)1 (Ino(acyl)-P)1 (Man)3 (EtN)1 (P)1. Dolichyl phosphate D-mannose + G00148 <=> Dolichyl phosphate + G00149 (R05922, EC 2.4.1.-). Catalysed by GPI mannosyltransferase 3: KLLA0_E14719g.
8) (GlcN)1 (Ino(acyl)-P)1 (Man)3 (EtN)1 (P)1 <=> (GlcN)1 (Ino(acyl)-P)1 (Man)3 (EtN)2 (P)2. Phosphatidylethanolamine + G00149 <=> 1,2-Diacyl-sn-glycerol + G13044 (R08107, EC 2.7.-.-). Catalysed by GPI ethanolamine phosphate transferase 2/3 subunit F: KLLA0_C10252g; GPI ethanolamine phosphate transferase 3 subunit O: KLLA0_C17534g.
9) (GlcN)1 (Ino(acyl)-P)1 (Man)3 (EtN)2 (P)2 <=> (GlcN)1 (Ino(acyl)-P)1 (Man)3 (EtN)3 (P)3. Phosphatidylethanolamine + G13044 <=> 1,2-Diacyl-sn-glycerol + G13152 (R12702, EC 2.7.-.-). Catalysed by GPI ethanolamine phosphate transferase 2/3 subunit F: KLLA0_C10252g; ethanolamine phosphate transferase 2 subunit G: KLLA0_F01705g.

[Photorespiration (module M00532, partly present)]
1) D-Ribulose 1,5-bisphosphate <=> 2-Phosphoglycolate + 3-Phospho-D-glycerate. Reaction R03140. No gene is listed for this step.
2) 2-Phosphoglycolate <=> Glycolate. Reaction R01334. No gene is listed for this step.
3) Glycolate + Oxygen <=> Glyoxylate + Hydrogen peroxide. Reaction R00475. No gene is listed for this step.
4) Hydrogen peroxide => Oxygen. 2 Hydrogen peroxide <=> Oxygen + 2 H2O (R00009, EC 1.11.1.6). Catalysed by catalase: KLLA0_D11660g, KLLA0_D14685g.
5) From the product of step 3: Glyoxylate + L-Glutamate <=> 2-Oxoglutarate + Glycine. Glycine + 2-Oxoglutarate <=> Glyoxylate + L-Glutamate (R00372, EC 2.6.1.44). Catalysed by alanine-glyoxylate transaminase / serine-glyoxylate transaminase / serine-pyruvate transaminase: KLLA0_F08954g.
* Alternative to step 5: Glyoxylate <=> Glycine. L-Alanine + Glyoxylate <=> Pyruvate + Glycine (R00369, EC 2.6.1.44). Catalysed by alanine-glyoxylate transaminase / serine-glyoxylate transaminase / serine-pyruvate transaminase: KLLA0_F08954g.
6) Glycine <=> L-Serine. Reaction R00945 (KLLA0_F01210g, KLLA0_F08921g), as in step 1 of module M00141.
7) L-Serine + Glyoxylate <=> Hydroxypyruvate + Glycine (R00588, EC 2.6.1.45). Catalysed by alanine-glyoxylate transaminase / serine-glyoxylate transaminase / serine-pyruvate transaminase: KLLA0_F08954g.
8) Hydroxypyruvate <=> D-Glycerate. D-Glycerate + NAD+ <=> Hydroxypyruvate + NADH + H+ (R01388, EC 1.1.1.26). Catalysed by glyoxylate reductase: KLLA0_C02167g.
9) D-Glycerate <=> 3-Phospho-D-glycerate. ATP + D-Glycerate <=> ADP + 3-Phospho-D-glycerate (R01514, EC 2.7.1.31). Catalysed by D-glycerate 3-kinase: KLLA0_E16501g.
10) From the product of step 7: Glycine <=> Ammonia. Reaction R01221 (KLLA0_D12738g, KLLA0_D11154g, KLLA0_B06754g, KLLA0_A03597g), as in step 4 of module M00621.

[Siroheme biosynthesis, glutamyl-tRNA => siroheme (module M00846, partly present)]
1) L-Glutamyl-tRNA(Glu) <=> (S)-4-Amino-5-oxopentanoate. Reaction R04109. No gene is listed for this step.
2) (S)-4-Amino-5-oxopentanoate <=> 5-Aminolevulinate. Reaction R02272. No gene is listed for this step.
3) 5-Aminolevulinate <=> Porphobilinogen. Reaction R00036 (KLLA0_F09273g), as in step 2 of module M00868.
4) Porphobilinogen <=> Hydroxymethylbilane. Reaction R00084 (KLLA0_C15147g), as in step 3 of module M00868.
5) Hydroxymethylbilane <=> Uroporphyrinogen III. Reaction R03165 (KLLA0_C07150g), as in step 4 of module M00868.
6) Uroporphyrinogen III <=> Precorrin 2. 2 S-Adenosyl-L-methionine + Uroporphyrinogen III <=> 2 S-Adenosyl-L-homocysteine + Precorrin 2 (R03194, EC 2.1.1.107). Catalysed by uroporphyrin-III C-methyltransferase: KLLA0_F16170g.
7) Precorrin 2 <=> Sirohydrochlorin. Precorrin 2 + NAD+ <=> Sirohydrochlorin + NADH + H+ (R03947, EC 1.3.1.76). Catalysed by precorrin-2 dehydrogenase / sirohydrochlorin ferrochelatase: KLLA0_C05544g.
8) Sirohydrochlorin <=> Siroheme. Siroheme + 2 H+ <=> Fe2+ + Sirohydrochlorin (R02864, EC 4.99.1.4). Catalysed by precorrin-2 dehydrogenase / sirohydrochlorin ferrochelatase: KLLA0_C05544g.

[Heme biosynthesis, bacteria, glutamyl-tRNA => coproporphyrin III => heme (module M00926, partly present)]
1) L-Glutamyl-tRNA(Glu) <=> (S)-4-Amino-5-oxopentanoate. Reaction R04109. No gene is listed for this step.
2) (S)-4-Amino-5-oxopentanoate <=> 5-Aminolevulinate. Reaction R02272. No gene is listed for this step.
3) 5-Aminolevulinate <=> Porphobilinogen. Reaction R00036 (KLLA0_F09273g), as in step 2 of module M00868.
4) Porphobilinogen <=> Hydroxymethylbilane. Reaction R00084 (KLLA0_C15147g), as in step 3 of module M00868.
5) Hydroxymethylbilane <=> Uroporphyrinogen III. Reaction R03165 (KLLA0_C07150g), as in step 4 of module M00868.
6) Uroporphyrinogen III <=> Coproporphyrinogen III. Reaction R03197 (KLLA0_F11770g), as in step 5 of module M00868.
7) Coproporphyrinogen III <=> Coproporphyrin III. Coproporphyrinogen III + 3 Oxygen <=> Coproporphyrin III + 3 Hydrogen peroxide (R04178, EC 1.3.3.15). Catalysed by protoporphyrinogen/coproporphyrinogen III oxidase: KLLA0_B11616g.
8) Coproporphyrin III <=> Fe-coproporphyrin III. Fe-coproporphyrin III + 2 H+ <=> Coproporphyrin III + Fe2+ (R11329, EC 4.99.1.9). Catalysed by protoporphyrin/coproporphyrin ferrochelatase: KLLA0_F20141g.
9) Fe-coproporphyrin III <=> Heme. Reaction R11522. No gene is listed for this step.

[Purine degradation, xanthine => urea (module M00546, partly present)]
1) Xanthine <=> Urate. Reaction R02103 or R02107. No gene is listed for this step.
2) Urate <=> 5-Hydroxyisourate. Urate + Oxygen + H2O <=> 5-Hydroxyisourate + Hydrogen peroxide (R02106, EC 1.7.3.3). Catalysed by urate oxidase: KLLA0_E10935g.
3) 5-Hydroxyisourate <=> 5-Hydroxy-2-oxo-4-ureido-2,5-dihydro-1H-imidazole-5-carboxylate. 5-Hydroxyisourate + H2O <=> 5-Hydroxy-2-oxo-4-ureido-2,5-dihydro-1H-imidazole-5-carboxylate (R06601, EC 3.5.2.17). Catalysed by 5-hydroxyisourate hydrolase: KLLA0_C11803g.
4) 5-Hydroxy-2-oxo-4-ureido-2,5-dihydro-1H-imidazole-5-carboxylate <=> (S)-Allantoin. Reaction R06604. No gene is listed for this step.
5) (S)-Allantoin <=> Allantoate. (S)-Allantoin + H2O <=> Allantoate (R02425, EC 3.5.2.5). Catalysed by allantoinase: KLLA0_C04301g.
6) Allantoate <=> Urea. Allantoate + H2O <=> (S)-Ureidoglycolate + Urea (R02422, EC 3.5.3.4). Catalysed by allantoicase: KLLA0_B04422g.

[beta-Oxidation, peroxisome, VLCFA (module M00861, partly present)]
1) (6Z,9Z,12Z,15Z,18Z,21Z)-Tetracosahexaenoyl-CoA => (2E,6Z,9Z,12Z,15Z,18Z,21Z)-Tetracosaheptaenoyl-CoA. (6Z,9Z,12Z,15Z,18Z,21Z)-Tetracosahexaenoyl-CoA + Oxygen <=> (2E,6Z,9Z,12Z,15Z,18Z,21Z)-Tetracosaheptaenoyl-CoA + Hydrogen peroxide (R07934, EC 1.3.3.6). Catalysed by acyl-CoA oxidase: KLLA0_F09933g.
2) (2E,6Z,9Z,12Z,15Z,18Z,21Z)-Tetracosaheptaenoyl-CoA => (3R,6Z,9Z,12Z,15Z,18Z,21Z)-3-Hydroxytetracosahexaenoyl-CoA. Reaction R07935. No gene is listed for this step.
3) (3R,6Z,9Z,12Z,15Z,18Z,21Z)-3-Hydroxytetracosahexaenoyl-CoA => (6Z,9Z,12Z,15Z,18Z,21Z)-3-Oxotetracosahexaenoyl-CoA. Reaction R07936. No gene is listed for this step.
4) (6Z,9Z,12Z,15Z,18Z,21Z)-3-Oxotetracosahexaenoyl-CoA => (4Z,7Z,10Z,13Z,16Z,19Z)-Docosahexaenoyl-CoA. (4Z,7Z,10Z,13Z,16Z,19Z)-Docosahexaenoyl-CoA + Acetyl-CoA <=> CoA + (6Z,9Z,12Z,15Z,18Z,21Z)-3-Oxotetracosahexaenoyl-CoA (R07937, EC 2.3.1.16). Catalysed by acetyl-CoA acyltransferase 1: KLLA0_F10879g.
5) New starting compound: (6Z,9Z,12Z,15Z,18Z)-Tetracosapentaenoyl-CoA => (2E,6Z,9Z,12Z,15Z,18Z)-Tetracosahexaenoyl-CoA. (6Z,9Z,12Z,15Z,18Z)-Tetracosapentaenoyl-CoA + Oxygen <=> (2E,6Z,9Z,12Z,15Z,18Z)-Tetracosahexaenoyl-CoA + Hydrogen peroxide (R07950, EC 1.3.3.6). Catalysed by acyl-CoA oxidase: KLLA0_F09933g.
6) (2E,6Z,9Z,12Z,15Z,18Z)-Tetracosahexaenoyl-CoA => (3R,6Z,9Z,12Z,15Z,18Z)-3-Hydroxytetracosapentaenoyl-CoA. Reaction R07951. No gene is listed for this step.
7) (3R,6Z,9Z,12Z,15Z,18Z)-3-Hydroxytetracosapentaenoyl-CoA => (6Z,9Z,12Z,15Z,18Z)-3-Oxotetracosapentaenoyl-CoA. Reaction R07952. No gene is listed for this step.
8) (6Z,9Z,12Z,15Z,18Z)-3-Oxotetracosapentaenoyl-CoA => (4Z,7Z,10Z,13Z,16Z)-Docosapentaenoyl-CoA. (4Z,7Z,10Z,13Z,16Z)-Docosapentaenoyl-CoA + Acetyl-CoA <=> CoA + (6Z,9Z,12Z,15Z,18Z)-3-Oxotetracosapentaenoyl-CoA (R07953, EC 2.3.1.16). Catalysed by acetyl-CoA acyltransferase 1: KLLA0_F10879g.

[Inositol phosphate metabolism, PI=> PIP2 => Ins(1,4,5)P3 => Ins(1,3,4,5)P4 (module M00130, partly present)]
1) 1-Phosphatidyl-D-myo-inositol <=> 1-Phosphatidyl-1D-myo-inositol 4-phosphate. ATP + 1-Phosphatidyl-D-myo-inositol <=> ADP + 1-Phosphatidyl-1D-myo-inositol 4-phosphate (R03361, EC 2.7.1.67). Catalysed by phosphatidylinositol 4-kinase A: KLLA0_C17292g; phosphatidylinositol 4-kinase type 2: KLLA0_F14080g; phosphatidylinositol 4-kinase B: KLLA0_C02387g.
2) 1-Phosphatidyl-1D-myo-inositol 4-phosphate <=> 1-Phosphatidyl-D-myo-inositol 4,5-bisphosphate. ATP + 1-Phosphatidyl-1D-myo-inositol 4-phosphate <=> ADP + 1-Phosphatidyl-D-myo-inositol 4,5-bisphosphate (R03469, EC 2.7.1.68). Catalysed by 1-phosphatidylinositol-4-phosphate 5-kinase: KLLA0_A04301g.
3) 1-Phosphatidyl-D-myo-inositol 4,5-bisphosphate <=> D-myo-Inositol 1,4,5-trisphosphate. 1-Phosphatidyl-D-myo-inositol 4,5-bisphosphate + H2O <=> D-myo-Inositol 1,4,5-trisphosphate + 1,2-Diacyl-sn-glycerol (R03435, EC 3.1.4.11). Catalysed by phosphatidylinositol phospholipase C, delta: KLLA0_D00638g.
4) D-myo-Inositol 1,4,5-trisphosphate <=> 1D-myo-Inositol 1,3,4,5-tetrakisphosphate. Reaction R03433. No gene is listed for this step.

[Malonate semialdehyde pathway, propanoyl-CoA => acetyl-CoA (module M00013, partly present)]
1) Propanoyl-CoA <=> Propenoyl-CoA. Propanoyl-CoA + Oxygen <=> Propenoyl-CoA + Hydrogen peroxide (R12356, EC 1.3.3.6). Catalysed by acyl-CoA oxidase: KLLA0_F09933g.
2) Propenoyl-CoA <=> 3-Hydroxypropionyl-CoA. 3-Hydroxypropionyl-CoA <=> Propenoyl-CoA + H2O (R03045, EC 4.2.1.-). Catalysed by multifunctional beta-oxidation protein: KLLA0_E13817g.
3) 3-Hydroxypropionyl-CoA <=> 3-Hydroxypropanoate. 3-Hydroxypropanoate + CoA <=> 3-Hydroxypropionyl-CoA + H2O (R03158, EC 3.1.2.4). Catalysed by 3-hydroxyisobutyryl-CoA hydrolase: KLLA0_F18678g.
4) 3-Hydroxypropanoate <=> 3-Oxopropanoate. Reaction R01608. No gene is listed for this step.
5) 3-Oxopropanoate <=> Acetyl-CoA. Reaction R00705 or R00706. No gene is listed for this step.

[Biotin biosynthesis, pimeloyl-ACP/CoA => biotin (module M00123, partly present)]
1) Pimeloyl-[acyl-carrier protein] <=> 8-Amino-7-oxononanoate. Reaction R10124. No gene is listed for this step.
2) New starting compound: Pimeloyl-CoA <=> 8-Amino-7-oxononanoate. Reaction R03210. No gene is listed for this step.
3) 8-Amino-7-oxononanoate <=> 7,8-Diaminononanoate. S-Adenosyl-L-methionine + 8-Amino-7-oxononanoate <=> S-Adenosyl-4-methylthio-2-oxobutanoate + 7,8-Diaminononanoate (R03231, EC 2.6.1.62). Catalysed by adenosylmethionine---8-amino-7-oxononanoate aminotransferase: KLLA0_B00429g.
4) 7,8-Diaminononanoate <=> Dethiobiotin. ATP + 7,8-Diaminononanoate + CO2 <=> ADP + Orthophosphate + Dethiobiotin (R03182, EC 6.3.3.3). Catalysed by dethiobiotin synthetase: KLLA0_B00407g.
5) Dethiobiotin <=> Biotin. Dethiobiotin + Sulfur donor + 2 S-Adenosyl-L-methionine + 2 e- + 2 H+ <=> Biotin + 2 L-Methionine + 2 5'-Deoxyadenosine (R01078, EC 2.8.1.6). Catalysed by biotin synthase: KLLA0_A05863g.

[Triacylglycerol biosynthesis (module M00089, partly present)]
1) sn-Glycerol 3-phosphate <=> 1-Acyl-sn-glycerol 3-phosphate. sn-Glycerol 3-phosphate + Acyl-CoA <=> 1-Acyl-sn-glycerol 3-phosphate + CoA (R00851, EC 2.3.1.15). Catalysed by glycerol-3-phosphate O-acyltransferase / dihydroxyacetone phosphate acyltransferase: KLLA0_B10538g, KLLA0_F16104g.
2) 1-Acyl-sn-glycerol 3-phosphate <=> Phosphatidate. Phosphatidate + CoA <=> 1-Acyl-sn-glycerol 3-phosphate + Acyl-CoA (R02241, EC 2.3.1.51). Catalysed by lysophosphatidate acyltransferase: KLLA0_E01233g; lysophospholipid acyltransferase: KLLA0_F20163g; TAG lipase / steryl ester hydrolase / phospholipase A2 / LPA acyltransferase: KLLA0_A07557g; 1-acylglycerol-3-phosphate O-acyltransferase: KLLA0_B11000g.
3) Phosphatidate <=> 1,2-Diacyl-sn-glycerol. Phosphatidate + H2O <=> 1,2-Diacyl-sn-glycerol + Orthophosphate (R02239, EC 3.1.3.4). Catalysed by phosphatidate phosphatase LPIN: KLLA0_D09867g.
4) 1,2-Diacyl-sn-glycerol <=> Triacylglycerol. Reaction R02251. No gene is listed for this step.

[Betaine degradation, bacteria, betaine => pyruvate (module M00975, partly present)]
1) Betaine <=> N,N-Dimethylglycine. Reaction R13016. No gene is listed for this step.
2) N,N-Dimethylglycine <=> Sarcosine. Reaction R01564 or R01565 or R13028. No gene is listed for this step.
3) Sarcosine <=> Glycine. Sarcosine + H2O + Oxygen <=> Glycine + Formaldehyde + Hydrogen peroxide (R00610, EC 1.5.3.1). Catalysed by sarcosine oxidase / L-pipecolate oxidase: KLLA0_F02860g.
4) Glycine <=> L-Serine. Reaction R00945 (KLLA0_F01210g, KLLA0_F08921g), as in step 1 of module M00141.
5) L-Serine <=> Pyruvate. L-Serine <=> Pyruvate + Ammonia (R00220, EC 4.3.1.17, 4.3.1.19). Catalysed by threonine dehydratase: KLLA0_E19779g; L-serine/L-threonine ammonia-lyase: KLLA0_C00440g, KLLA0_E01805g.

[GPI-anchor remodeling (module M00983, partly present)]
1) C22970 <=> C22971. C22970 + H2O <=> C22971 + Hexadecanoic acid (R13398, EC 3.-.-.-). Catalysed by GPI inositol-deacylase: KLLA0_F25124g.
2) C22971 <=> C22963. C22971 + H2O <=> C22963 + Ethanolamine phosphate (R13399, EC 3.1.-.-). Catalysed by ethanolamine phosphate phosphodiesterase: KLLA0_D18238g.
3) C22963 <=> C22964. C22963 + H2O <=> C22964 + Unsaturated fatty acid (R13394, EC 3.1.1.-). Catalysed by post-GPI attachment to proteins factor 3: KLLA0_C02101g.
4) C22964 <=> C22965. Reaction R13396. No gene is listed for this step.

[Glutathione biosynthesis, glutamate => glutathione (module M00118, partly present)]
1) L-Glutamate <=> gamma-L-Glutamyl-L-cysteine. ATP + L-Glutamate + L-Cysteine <=> ADP + Orthophosphate + gamma-L-Glutamyl-L-cysteine (R00894, EC 6.3.2.2). Catalysed by glutamate---cysteine ligase catalytic subunit: KLLA0_F14058g.
2) gamma-L-Glutamyl-L-cysteine <=> Glutathione. ATP + gamma-L-Glutamyl-L-cysteine + Glycine <=> ADP + Orthophosphate + Glutathione (R00497, EC 6.3.2.3). Catalysed by glutathione synthase: KLLA0_F07557g.

[Glycogen degradation, glycogen => glucose-6P (module M00855, partly present)]
1) Starch <=> D-Glucose 1-phosphate. Starch + Orthophosphate <=> Amylose + D-Glucose 1-phosphate (R02111, EC 2.4.1.1). Catalysed by glycogen phosphorylase: KLLA0_F10065g.
2) D-Glucose 1-phosphate <=> D-Glucose 6-phosphate (R08639, EC 5.4.2.2). Catalysed by phosphoglucomutase: KLLA0_B12694g, KLLA0_D01573g.

[Guanine ribonucleotide degradation, GMP => Urate (module M00959, partly present)]
1) GMP <=> Guanosine. Reaction R01227. No gene is listed for this step.
2) Guanosine <=> Guanine. Guanosine + Orthophosphate <=> Guanine + alpha-D-Ribose 1-phosphate (R02147, EC 2.4.2.1). Catalysed by purine-nucleoside phosphorylase: KLLA0_C16621g.
3) Guanine <=> Xanthine. Guanine + H2O <=> Xanthine + Ammonia (R01676, EC 3.5.4.3). Catalysed by guanine deaminase: KLLA0_D19492g.
4) Xanthine <=> Urate. Reaction R02103 or R02107. No gene is listed for this step.

[Further reactions]
* trans-Hex-2-enoyl-CoA <=> Hexanoyl-CoA. trans-Hex-2-enoyl-CoA + NADPH + H+ <=> Hexanoyl-CoA + NADP+ (R06985, EC 1.3.1.38). Catalysed by mitochondrial enoyl-[acyl-carrier protein] reductase / trans-2-enoyl-CoA reductase: KLLA0_F24552g.
* trans-Oct-2-enoyl-CoA <=> Octanoyl-CoA. Octanoyl-CoA + NADP+ <=> trans-Oct-2-enoyl-CoA + NADPH + H+ (R03776, EC 1.3.1.38). Catalysed by mitochondrial enoyl-[acyl-carrier protein] reductase / trans-2-enoyl-CoA reductase: KLLA0_F24552g.
